L-homocysteine biosynthesis in an organism or community that the file does not name
Subsystem of filtered-Reactions.tbl (DriesClose/Validation-PaRMMoSaHN), a genome-scale metabolic model of an organism or community that the file does not name. It holds 3 reactions and 4 genes.

1. O-acetyl-L-homoserine:methanethiol 3-amino-3-carboxypropyltransferase (rxn00453_c0), EC 2.5.1.49
   MTTL + O-Acetyl-L-homoserine => H+ + L-Methionine + Acetate  (cytosol)
   Genes: KMAKEL_01360 or KMAKEL_02960 or KMAKEL_12675

2. O-acetyl-L-homoserine:hydrogen sulfide S-(3-amino-3-carboxypropyl)transferase (rxn00952_c0), EC 2.5.1.49
   O-Acetyl-L-homoserine + H2S => Acetate + Homocysteine  (cytosol)
   Genes: KMAKEL_01360 or KMAKEL_02960 or KMAKEL_12675

3. O3-acetyl-L-serine:thiosulfate 2-amino-2-carboxyethyltransferase (reducing, L-cysteine-forming) (rxn05733_c0), EC 2.5.1.49
   O-Acetyl-L-serine + H2S2O3 + trdrd => H+ + Acetate + L-Cysteine + Sulfite + trdox  (cytosol)
   Genes: KMAKEL_01360 or KMAKEL_02960 or KMAKEL_12665 or KMAKEL_12675